Amino sugar and nucleotide sugar metabolism in an organism or community that the file does not name
Subsystem of iCZ843_M_2 (abzuniga22/gem3), a genome-scale metabolic model of an organism or community that the file does not name. It holds 5 reactions and 5 genes.
The model file names no subsystems; reactions are grouped by the subsystem or pathway that their identifiers have in BiGG, VMH, KEGG or MetaCyc, so a group may be only a fragment of its pathway.

reaction | equation | compartment | EC | gene rule | PMID
UDP-L-arabinose 4-epimerase | UDP-D-xylose <-> UDP-L-arabinose | cytoplasm | 5.1.3.5 | maker_Scaffold_332-augustus-gene-0.52 | -
UDP-L-arabinose degradation | H2O + UDP-L-arabinose -> L-Arabinose + H+ + UDP | cytoplasm | - | GL433836.1.246 | -
ATP:L-arabinose 1-phosphotransferase | L-Arabinose + ATP -> ADP + beta-L-Arabinose 1-phosphate + H+ | cytoplasm | 2.7.1.46 | maker_Scaffold_105-snap-gene-0.226 | -
UTP:UTP-monosaccharide-1-phosphate uridylyltransferase | beta-L-Arabinose 1-phosphate + H+ + UDP -> Phosphate + UDP-L-arabinose | cytoplasm | 2.7.7.37 | maker_Scaffold_657-augustus-gene-0.66 | -
UDP-D-galactose:NAD+ 6-oxidoreductase | H2O + 2 NAD+ + UDP-galactose -> 3 H+ + 2 NADH + UDP-D-galacturonate | cytoplasm | 1.1.1.- | maker_Scaffold_944-augustus-gene-0.60 | -

Genes: maker_Scaffold_105-snap-gene-0.226, maker_Scaffold_332-augustus-gene-0.52, GL433836.1.246, maker_Scaffold_944-augustus-gene-0.60, maker_Scaffold_657-augustus-gene-0.66